Valine, leucine and isoleucine degradation in Methylocystis bryophila
Subsystem of mbry_add_from_modelseed_4 (xinlia/BuildGEM), a genome-scale metabolic model of Methylocystis bryophila. It holds 25 reactions.
The model file names no subsystems; reactions are grouped by the subsystem or pathway that their identifiers have in BiGG, VMH, KEGG or MetaCyc, so a group may be only a fragment of its pathway.

1. (S)-3-Hydroxy-3-methylglutaryl-CoA hydro-lyase (trans-3-methylglutaconyl-CoA-forming), EC 4.2.1.18
   HMG-CoA ⇌ 3-Methylglutaconyl-CoA + H2O  (cytosol)

2. 3-Hydroxyisopentyl-CoA hydro-lyase, EC 4.2.1.17
   3-Hydroxyisovaleryl-CoA ⇌ H2O + Dimethylacryloyl-CoA  (cytosol)

3. 3-Methylcrotonoyl-CoA:carbon-dioxide ligase (ADP-forming), EC 6.4.1.4
   Dimethylacryloyl-CoA + ATP + H2CO3 → ADP + Phosphate + H+ + 3-Methylglutaconyl-CoA  (cytosol)

4. 3-Methylbutanoyl-CoA:(acceptor) 2,3-oxidoreductase, EC 1.3.8.4, 1.3.99.10, 1.3.99.3
   FAD + Isovaleryl-CoA → FADH2 + Dimethylacryloyl-CoA  (cytosol)

5. L-Valine:2-oxoglutarate aminotransferase, EC 2.6.1.42, 2.6.1.6
   L-Valine + 2-Oxoglutarate ⇌ 3-Methyl-2-oxobutanoate + L-Glutamate  (cytosol)

6. L-Isoleucine:2-oxoglutarate aminotransferase, EC 2.6.1.42
   L-Isoleucine + 2-Oxoglutarate ⇌ L-Glutamate + 3MOP  (cytosol)

7. L-Leucine:2-oxoglutarate aminotransferase, EC 2.6.1.42, 2.6.1.6, 2.6.1.67
   L-Leucine + 2-Oxoglutarate ⇌ L-Glutamate + 4MOP  (cytosol)

8. rxn07432, EC 1.2.4.4
   4MOP + TPP + H+ → CO2 + 3-Methyl-1-hydroxybutyl-TPP  (cytosol)

9. rxn07433, EC 1.2.4.4
   3-Methyl-1-hydroxybutyl-TPP + Lipoamide → S-(3-Methylbutanoyl)-dihydrolipoamide-E + TPP + H+  (cytosol)

10. rxn07434, EC 1.2.4.4
   3MOP + TPP + H+ → CO2 + 2-Methyl-1-hydroxybutyl-TPP  (cytosol)

11. rxn07435, EC 1.2.4.4
   2-Methyl-1-hydroxybutyl-TPP + Lipoamide → S-(2-Methylbutanoyl)-dihydrolipoamide-E + TPP + H+  (cytosol)

12. rxn07430, EC 1.2.4.4
   TPP + H+ + 3-Methyl-2-oxobutanoate → CO2 + 2-Methyl-1-hydroxypropyl-TPP  (cytosol)

13. rxn07431, EC 1.2.4.4
   2-Methyl-1-hydroxypropyl-TPP + Lipoamide → S-(2-Methylpropionyl)-dihydrolipoamide + TPP  (cytosol)

14. (2S,3S)-3-Hydroxy-2-methylbutanoyl-CoA hydro-liase, EC 4.2.1.17
   2-methyl-3-hydroxy-butyryl-CoA → Tiglyl-CoA + H2O  (cytosol)

15. (S)-2-methylbutanoyl-CoA:enzyme N6-(dihydrolipoyl)lysine S-(2-methylbutanoyl)transferase, EC 2.3.1.168
   2-Methylbutyryl-CoA + Dihydrolipoamide → CoA + H+ + S-(2-Methylbutanoyl)-dihydrolipoamide-E  (cytosol)

16. (R)-Methylmalonyl-CoA CoA-carbonylmutase, EC 5.4.99.2
   L-methylmalonyl-CoA ⇌ Succinyl-CoA  (cytosol)

17. Methylmalonyl-CoA epimerase, EC 5.1.99.1
   L-methylmalonyl-CoA ⇌ D-methylmalonyl-CoA  (cytosol)

18. (S)-Methylmalonate semialdehyde:NAD+ oxidoreductase, EC 1.2.1.3
   3-Oxo-2-methylpropanoate + H2O + NAD → Methylmalonate + NADH + 2 H+  (cytosol)

19. (2S,3S)-3-hydroxy-2-methylbutanoyl-CoA:NAD+ oxidoreductase, EC 1.1.1.178, 1.1.1.35
   NAD + 2-methyl-3-hydroxy-butyryl-CoA ⇌ 2-Methylacetoacetyl-CoA + NADH + H+  (cytosol)

20. (S)-3-Hydroxyisobutyryl-CoA hydro-lyase, EC 4.2.1.17
   Methacrylyl-CoA + H2O → (S)-3-Hydroxyisobutyryl-CoA  (cytosol)

21. 2-methylpropanoyl-CoA:enzyme N6-(dihydrolipoyl)lysine S-(2-methylpropanoyl)transferase, EC 2.3.1.168
   Isobutyryl-CoA + Dihydrolipoamide → CoA + S-(2-Methylpropionyl)-dihydrolipoamide  (cytosol)

22. 3-methylbutanoyl-CoA:enzyme N6-(dihydrolipoyl)lysine S-(3-methylbutanoyl)transferase, EC 2.3.1.168
   Dihydrolipoamide + Isovaleryl-CoA → CoA + H+ + S-(3-Methylbutanoyl)-dihydrolipoamide-E  (cytosol)

23. 3-Hydroxy-2-methylpropanoate:NAD+ oxidoreductase, EC 1.1.1.31, 1.1.1.35
   (2R)-3-hydroxy-2-methylpropanoate + NAD ⇌ (2S)-2-methyl-3-oxopropanoate + NADH + H+  (cytosol)

24. (S)-Methylmalonate semialdehyde:NAD+ oxidoreductase (CoA-propanoylating), EC 1.2.1.27
   NAD + CoA + (2S)-2-methyl-3-oxopropanoate → NADH + CO2 + Propionyl-CoA  (cytosol)

25. Propanoyl-CoA:carbon-dioxide ligase (ADP-forming), EC 6.4.1.3
   Propionyl-CoA + ATP + H2CO3 → ADP + Phosphate + H+ + D-methylmalonyl-CoA  (cytosol)